A KEGG organism pathway
Organism: Pseudomonas germanica (Prokaryotes > Bacteria > other Gammaproteobacteria > Pseudomonas)
Projected from a reference pathway through KEGG orthologs, so not all of it need apply to this organism.
Only part of this genome's gene assignments is listed here.

## Reaction sequence 1 (genes listed for only part of it)
Step 1: Pyruvate => (S)-2-Acetolactate. (S)-2-Acetolactate + CO2 <=> 2 Pyruvate (R00226, EC 2.2.1.6). Catalysed by acetolactate synthase I/III small subunit: ilvN (J0G10_26235).
Step 2: (S)-2-Acetolactate <=> 3-Hydroxy-3-methyl-2-oxobutanoic acid (R05071, EC 1.1.1.86). Catalysed by ketol-acid reductoisomerase: ilvC (J0G10_26230).
Step 3: 3-Hydroxy-3-methyl-2-oxobutanoic acid => (R)-2,3-Dihydroxy-3-methylbutanoate. (R)-2,3-Dihydroxy-3-methylbutanoate + NADP+ <=> 3-Hydroxy-3-methyl-2-oxobutanoic acid + NADPH + H+ (R04440, EC 1.1.1.86). Catalysed by ketol-acid reductoisomerase: ilvC.
- Alternative to steps 2-3: (S)-2-Acetolactate => (R)-2,3-Dihydroxy-3-methylbutanoate. (R)-2,3-Dihydroxy-3-methylbutanoate + NADP+ <=> (S)-2-Acetolactate + NADPH + H+ (R04439, EC 1.1.1.86). Catalysed by ketol-acid reductoisomerase: ilvC.
Step 4: (R)-2,3-Dihydroxy-3-methylbutanoate => 3-Methyl-2-oxobutanoic acid. (R)-2,3-Dihydroxy-3-methylbutanoate <=> 3-Methyl-2-oxobutanoic acid + H2O (R04441, EC 4.2.1.9). Catalysed by dihydroxy-acid dehydratase: ilvD (J0G10_29165).
Step 5: 3-Methyl-2-oxobutanoic acid <=> L-Valine. Reaction R01214.
Step 6: New starting compound: 2-Oxobutanoate => (S)-2-Aceto-2-hydroxybutanoate. Pyruvate + 2-Oxobutanoate <=> (S)-2-Aceto-2-hydroxybutanoate + CO2 (R08648, EC 2.2.1.6). Catalysed by acetolactate synthase I/III small subunit: ilvN.
Step 7: (S)-2-Aceto-2-hydroxybutanoate <=> (R)-3-Hydroxy-3-methyl-2-oxopentanoate (R05069, EC 1.1.1.86). Catalysed by ketol-acid reductoisomerase: ilvC.
Step 8: (R)-3-Hydroxy-3-methyl-2-oxopentanoate => (R)-2,3-Dihydroxy-3-methylpentanoate. (R)-2,3-Dihydroxy-3-methylpentanoate + NADP+ <=> (R)-3-Hydroxy-3-methyl-2-oxopentanoate + NADPH + H+ (R05068, EC 1.1.1.86). Catalysed by ketol-acid reductoisomerase: ilvC.
Step 9: (R)-2,3-Dihydroxy-3-methylpentanoate => (S)-3-Methyl-2-oxopentanoic acid. (R)-2,3-Dihydroxy-3-methylpentanoate <=> (S)-3-Methyl-2-oxopentanoic acid + H2O (R05070, EC 4.2.1.9). Catalysed by dihydroxy-acid dehydratase: ilvD.
Step 10: (S)-3-Methyl-2-oxopentanoic acid <=> L-Isoleucine. Reaction R02199.

## Reaction sequence 2
Step 1: Oxaloacetate + Acetyl-CoA => Citrate. Citrate + CoA <=> Acetyl-CoA + H2O + Oxaloacetate (R00351, EC 2.3.3.1, 2.3.3.5). Catalysed by citrate synthase: gltA (J0G10_09385); 2-methylcitrate synthase: prpC (J0G10_10205).
Step 2: Citrate => Isocitrate. Citrate <=> cis-Aconitate + H2O (R01325, EC 4.2.1.3). Catalysed by aconitate hydratase 2 / 2-methylisocitrate dehydratase: acnB (J0G10_12630); aconitate hydratase A / 2-methylisocitrate dehydratase: acnA (J0G10_20910), acnA (J0G10_22680). Then: Isocitrate <=> cis-Aconitate + H2O (R01900, EC 4.2.1.3). Catalysed by aconitate hydratase 2 / 2-methylisocitrate dehydratase: acnB; aconitate hydratase A / 2-methylisocitrate dehydratase: acnA. Alternatively: Citrate <=> Isocitrate (R01324, EC 4.2.1.3). Catalysed by aconitate hydratase 2 / 2-methylisocitrate dehydratase: acnB; aconitate hydratase A / 2-methylisocitrate dehydratase: acnA.
Step 3: Isocitrate => 2-Oxoglutarate. Isocitrate + NADP+ <=> Oxalosuccinate + NADPH + H+ (R01899, EC 1.1.1.42). Catalysed by isocitrate dehydrogenase: J0G10_19165. Then: Oxalosuccinate <=> 2-Oxoglutarate + CO2 (R00268, EC 1.1.1.42). Catalysed by isocitrate dehydrogenase: J0G10_19165. Alternatively: Isocitrate + NADP+ <=> 2-Oxoglutarate + CO2 + NADPH + H+ (R00267, EC 1.1.1.42). Catalysed by isocitrate dehydrogenase: J0G10_19165.

## Reaction sequence 3 (genes listed for only part of it)
Step 1: L-Glutamate => N-Acetyl-L-glutamate. Acetyl-CoA + L-Glutamate <=> CoA + N-Acetyl-L-glutamate (R00259, EC 2.3.1.1). Catalysed by glutamate N-acetyltransferase / amino-acid N-acetyltransferase: argJ (J0G10_24365); amino-acid N-acetyltransferase: argA (J0G10_29455).
Step 2: N-Acetyl-L-glutamate => N-Acetyl-L-glutamate 5-phosphate. ATP + N-Acetyl-L-glutamate <=> ADP + N-Acetyl-L-glutamate 5-phosphate (R02649, EC 2.7.2.8). Catalysed by acetylglutamate kinase: argB (J0G10_00125).
Step 3: N-Acetyl-L-glutamate 5-phosphate => N-Acetyl-L-glutamate 5-semialdehyde. Reaction R03443.
Step 4: N-Acetyl-L-glutamate 5-semialdehyde => N-Acetylornithine. N-Acetylornithine + 2-Oxoglutarate <=> N-Acetyl-L-glutamate 5-semialdehyde + L-Glutamate (R02283, EC 2.6.1.11). Catalysed by acetylornithine/N-succinyldiaminopimelate aminotransferase: J0G10_28200.
Step 5: N-Acetylornithine => L-Ornithine. N-Acetylornithine + H2O <=> Acetate + L-Ornithine (R00669, EC 3.5.1.16). Catalysed by acetylornithine deacetylase: argE (J0G10_13210), argE (J0G10_29460). Alternatively: N-Acetylornithine + L-Glutamate <=> L-Ornithine + N-Acetyl-L-glutamate (R02282, EC 2.3.1.35). Catalysed by glutamate N-acetyltransferase / amino-acid N-acetyltransferase: argJ.

## Reaction sequence 4
Step 1: 3-Methyl-2-oxobutanoic acid + Acetyl-CoA => alpha-Isopropylmalate. alpha-Isopropylmalate + CoA <=> Acetyl-CoA + 3-Methyl-2-oxobutanoic acid + H2O (R01213, EC 2.3.3.13). Catalysed by 2-isopropylmalate synthase: leuA (J0G10_25245).
Step 2: alpha-Isopropylmalate => (2R,3S)-3-Isopropylmalate. alpha-Isopropylmalate <=> 2-Isopropylmaleate + H2O (R03968, EC 4.2.1.33). Catalysed by 3-isopropylmalate/(R)-2-methylmalate dehydratase large subunit: leuC (J0G10_10950), leuC (J0G10_21075); 3-isopropylmalate/(R)-2-methylmalate dehydratase small subunit: leuD (J0G10_10955), leuD (J0G10_21070). Then: (2R,3S)-3-Isopropylmalate <=> 2-Isopropylmaleate + H2O (R04001, EC 4.2.1.33). Catalysed by 3-isopropylmalate/(R)-2-methylmalate dehydratase large subunit: leuC; 3-isopropylmalate/(R)-2-methylmalate dehydratase small subunit: leuD.
Step 3: (2R,3S)-3-Isopropylmalate => 4-Methyl-2-oxopentanoate. (2R,3S)-3-Isopropylmalate + NAD+ <=> (2S)-2-Isopropyl-3-oxosuccinate + NADH + H+ (R04426, EC 1.1.1.85). Catalysed by 3-isopropylmalate dehydrogenase: leuB (J0G10_10965). Then: 4-Methyl-2-oxopentanoate + CO2 <=> (2S)-2-Isopropyl-3-oxosuccinate (R01652). Non-enzymatic.

## Reaction sequence 5 (genes listed for only part of it)
Step 1: Pyruvate => (R)-2-Methylmalate. Reaction R07399.
Step 2: (R)-2-Methylmalate => 2-Methylmaleate. (R)-2-Methylmalate <=> 2-Methylmaleate + H2O (R03896, EC 4.2.1.35). Catalysed by 3-isopropylmalate/(R)-2-methylmalate dehydratase large subunit: leuC; 3-isopropylmalate/(R)-2-methylmalate dehydratase small subunit: leuD.
Step 3: 2-Methylmaleate => D-erythro-3-Methylmalate. 2-Methylmaleate + H2O <=> D-erythro-3-Methylmalate (R03898, EC 4.2.1.35). Catalysed by 3-isopropylmalate/(R)-2-methylmalate dehydratase large subunit: leuC; 3-isopropylmalate/(R)-2-methylmalate dehydratase small subunit: leuD.
Step 4: D-erythro-3-Methylmalate => 2-Oxobutanoate. 2-Oxobutanoate + CO2 + NADH + H+ <=> D-erythro-3-Methylmalate + NAD+ (R00994, EC 1.1.1.85). Catalysed by 3-isopropylmalate dehydrogenase: leuB.

## Further reactions
- 4-Phospho-L-aspartate => L-Aspartate 4-semialdehyde. L-Aspartate 4-semialdehyde + Orthophosphate + NADP+ <=> 4-Phospho-L-aspartate + NADPH + H+ (R02291, EC 1.2.1.11). Catalysed by aspartate-semialdehyde dehydrogenase: asd (J0G10_10970).
- 2-Oxoglutarate <=> L-Glutamate. L-Alanine + 2-Oxoglutarate <=> Pyruvate + L-Glutamate (R00258, EC 2.6.1.2). Catalysed by alanine-synthesizing transaminase: J0G10_21385.
- 2-Oxoglutarate => Succinyl-CoA. 2-Oxoglutarate + CoA + NAD+ <=> Succinyl-CoA + CO2 + NADH + H+ (R08549, EC 1.2.1.105). Catalysed by dihydrolipoyl dehydrogenase: lpdA (J0G10_00785), lpdA (J0G10_09420), lpdA (J0G10_18655); 2-oxoglutarate dehydrogenase E2 component (dihydrolipoamide succinyltransferase): odhB (J0G10_09415).
- 2-Oxoadipate => Glutaryl-CoA. 2-Oxoadipate + CoA + NAD+ <=> Glutaryl-CoA + CO2 + NADH + H+ (R01933, EC 1.2.1.-). Catalysed by dihydrolipoyl dehydrogenase: lpdA; 2-oxoglutarate dehydrogenase E2 component (dihydrolipoamide succinyltransferase): odhB.
- Pyruvate => Acetyl-CoA. Pyruvate + CoA + NAD+ <=> Acetyl-CoA + CO2 + NADH + H+ (R00209, EC 1.2.1.104). Catalysed by pyruvate dehydrogenase E1 component: aceE (J0G10_03395), mdeB (J0G10_14265); dihydrolipoyl dehydrogenase: lpdA; pyruvate dehydrogenase E2 component (dihydrolipoyllysine-residue acetyltransferase): aceF (J0G10_03390).
- 3-Methyl-2-oxobutanoic acid => 2-Methylpropanoyl-CoA. 3-Methyl-2-oxobutanoic acid + CoA + NAD+ <=> 2-Methylpropanoyl-CoA + CO2 + NADH + H+ (R01210, EC 1.2.1.25). Catalysed by dihydrolipoyl dehydrogenase: lpdA.
- (S)-3-Methyl-2-oxopentanoic acid => (S)-2-Methylbutanoyl-CoA. (S)-3-Methyl-2-oxopentanoic acid + CoA + NAD+ <=> (S)-2-Methylbutanoyl-CoA + CO2 + NADH + H+ (R03171, EC 1.2.1.25). Catalysed by dihydrolipoyl dehydrogenase: lpdA.
- alpha-Isopropylmalate => (2R,3S)-3-Isopropylmalate. (2R,3S)-3-Isopropylmalate <=> alpha-Isopropylmalate (R10170, EC 4.2.1.33). Catalysed by 3-isopropylmalate/(R)-2-methylmalate dehydratase large subunit: leuC; 3-isopropylmalate/(R)-2-methylmalate dehydratase small subunit: leuD.
- (2R,3S)-3-Isopropylmalate => 4-Methyl-2-oxopentanoate. (2R,3S)-3-Isopropylmalate + NAD+ <=> 4-Methyl-2-oxopentanoate + CO2 + NADH + H+ (R10052, EC 1.1.1.85). Catalysed by 3-isopropylmalate dehydrogenase: leuB.
- 4-Methyl-2-oxopentanoate => 3-Methylbutanoyl-CoA. 4-Methyl-2-oxopentanoate + CoA + NAD+ <=> 3-Methylbutanoyl-CoA + CO2 + NADH + H+ (R01651, EC 1.2.1.25). Catalysed by dihydrolipoyl dehydrogenase: lpdA.
- 2-(2'-Methylthio)ethylmalic acid <=> 3-(2'-Methylthio)ethylmalic acid (R08620, EC 4.2.1.170). Catalysed by 3-isopropylmalate/(R)-2-methylmalate dehydratase large subunit: leuC.
- 2-(3'-Methylthio)propylmalic acid <=> 3-(3'-Methylthio)propylmalic acid (R08624, EC 4.2.1.170). Catalysed by 3-isopropylmalate/(R)-2-methylmalate dehydratase large subunit: leuC.
- 2-(4'-Methylthio)butylmalic acid <=> 3-(4'-Methylthio)butylmalic acid (R08628, EC 4.2.1.170). Catalysed by 3-isopropylmalate/(R)-2-methylmalate dehydratase large subunit: leuC.
- 2-(5'-Methylthio)pentylmalic acid <=> 3-(5'-Methylthio)pentylmalic acid (R08634, EC 4.2.1.170). Catalysed by 3-isopropylmalate/(R)-2-methylmalate dehydratase large subunit: leuC.
- 2-(6'-Methylthio)hexylmalic acid <=> 3-(6'-Methylthio)hexylmalic acid (R08641, EC 4.2.1.170). Catalysed by 3-isopropylmalate/(R)-2-methylmalate dehydratase large subunit: leuC.
- 2-(7'-Methylthio)heptylmalic acid <=> 3-(7'-Methylthio)heptylmalic acid (R08645, EC 4.2.1.170). Catalysed by 3-isopropylmalate/(R)-2-methylmalate dehydratase large subunit: leuC.

The pathway described above: 2-Oxocarboxylic acid metabolism - Pseudomonas germanica
KEGG pathway pgf01210
Class: Pathway map

2-Oxocarboxylic acids, also called 2-oxo acids and alpha-keto acids, are the most elementary set of metabolites that includes pyruvate (2-oxopropanoate), 2-oxobutanoate, oxaloacetate (2-oxosuccinate) and 2-oxoglutarate. This diagram illustrates the architecture of chain extension and modification reaction modules for 2-oxocarboxylic acids. The chain extension module RM001 is a tricarboxylic pathway where acetyl-CoA derived carbon is used to extend the chain length by one. The chain modification modules RM002 (including RM032) and RM033, together with a reductive amination step (RC00006 or RC00036), generate basic and branched-chain amino acids, respectively. The modification module RM030 is used in the biosynthesis of glucosinolates, a class of plant secondary metabolites, for conversion to oxime followed by addition of thio-glucose moiety. Furthermore, the chain extension from 2-oxoadipate to 2-oxosuberate is followed by coenzyme B biosynthesis in methonogenic archaea.

## Modules complete in this genome
- Valine/isoleucine biosynthesis, pyruvate => valine / 2-oxobutanoate => isoleucine (M00019)
- Ornithine biosynthesis, glutamate => ornithine (M00028)
- Citrate cycle, first carbon oxidation, oxaloacetate => 2-oxoglutarate (M00010)
- Citrate cycle, second carbon oxidation, 2-oxoglutarate => oxaloacetate (M00011)
- Leucine biosynthesis, 2-oxoisovalerate => 2-oxoisocaproate (M00432)
- Pyruvate oxidation, pyruvate => acetyl-CoA (M00307)
